Haem Synthesis in Homo sapiens
Subsystem of S1SBMLmodel (csiharath/Mitocore_Calpainopathy), a genome-scale metabolic model of Homo sapiens. It holds 10 reactions and 8 genes.

1. ALASm Succinyl-CoA + Glycine --> 5-Aminolevulinate + CoA + CO2 (ALASm), EC 2.3.1.37
   H + Glycine + Succinyl-CoA → CoA + CO2 + 5-Aminolevulinate  (mitochondrion)
   Genes: ALAS1

2. 5AOPtm 5-Aminolevulinate transport out of mitochondrion (5AOPtm)
   5-Aminolevulinate [mitochondrion] ⇌ 5-Aminolevulinate [cytosol]
   Genes: unknown gene

3. PPBNGS 2 5-Aminolevulinate --> Porphobilinogen + 2 H2O (PPBNGS), EC 4.2.1.24
   2 5-Aminolevulinate ⇌ 2 H2O + H + Porphobilinogen  (cytosol)
   Genes: ALAD

4. HMBS 4 Porphobilinogen + H2O --> Hydroxymethylbilane + 4 Ammonia (HMBS), EC 2.5.1.61
   H2O + 4 Porphobilinogen → 4 Ammonia + Hydroxymethylbilane  (cytosol)
   Genes: HMBS

5. UPP3S Hydroxymethylbilane --> Uroporphyrinogen III + H2O (UPP3S), EC 4.2.1.75
   Hydroxymethylbilane ⇌ H2O + Uroporphyrinogen III  (cytosol)
   Genes: UROS

6. UPPDC1 Uroporphyrinogen III --> Coproporphyrinogen III + 4 CO2 (UPPDC1), EC 4.1.1.37
   4 H + Uroporphyrinogen III → 4 CO2 + Coproporphyrinogen III  (cytosol)
   Genes: UROD

7. CPPPGO Coproporphyrinogen III + Oxygen --> Protoporphyrinogen IX + 2 CO2 + 2 H2O (CPPPGO), EC 1.3.3.3
   Oxygen + 2 H + Coproporphyrinogen III → 2 H2O + 2 CO2 + Protoporphyrinogen IX  (cytosol)
   Genes: CPOX

8. PPPGOmB MitoCore Protoporphyrinogen IX + 3 Oxygen --> Protoporphyrin + 3 Hydrogen peroxide (PPPGOmB_MitoCore), EC 1.3.3.4
   3 Oxygen [mitochondrion] + 2 Protoporphyrinogen IX [cytosol] → 6 H2O [mitochondrion] + 2 Protoporphyrin [mitochondrion]
   Genes: PPOX

9. FCLTm Protoporphyrin + Fe2+ --> Heme + 2 H+ (FCLTm), EC 4.99.1.1
   Fe2 + Protoporphyrin → 2 H + Heme  (mitochondrion)
   Genes: FECH

10. PHEMEtm Heme transport out of mitochondrion (PHEMEtm)
   Heme [mitochondrion] + 1.64 Proton Motive Force [cytosol] + ATP [mitochondrion] → Heme [cytosol] + 1.64 Proton Motive Force [mitochondrion] + Orthophosphate [mitochondrion] + ADP [mitochondrion] + H [mitochondrion]
   Genes: unknown gene